One subsystem of Gut microbiome atlas model msp_0015, a genome-scale metabolic model of Roseburia faecis (metagenomic species pangenome msp_0015): 41 reactions.
The model file names no subsystems; reactions are grouped by the subsystem or pathway that their identifiers have in BiGG, VMH, KEGG or MetaCyc, so a group may be only a fragment of its pathway.

1. Acetyl-CoA:carbon-dioxide ligase (ADP-forming), EC 6.4.1.2
   ATP + Acetyl-CoA + H2CO3 ⇌ ADP + Phosphate + H+ + Malonyl-CoA  (cytosol)

2. malonyl-ACP:[acyl-carrier-protein] transferase, EC 2.3.1.0, 2.3.1.39, 2.3.1.85, 2.3.1.86
   Malonyl-CoA + ACP ⇌ CoA + Malonyl-acyl-carrierprotein-  (cytosol)

3. Octanoyl-[acyl-carrier protein]:malonyl-[acyl-carrier-protein], EC 2.3.1.41, 2.3.1.85, 2.3.1.86, 2.3.1.179, 2.3.1.180
   H+ + Octanoyl-ACP + Malonyl-acyl-carrierprotein- → CO2 + 3-oxodecanoyl-acp + ACP  (cytosol)

4. (3R)-3-Hydroxydecanoyl-[acyl-carrier-protein]:NADP+ oxidoreductase, EC 1.1.1.100, 2.3.1.85, 2.3.1.86
   NADPH + H+ + 3-oxodecanoyl-acp → NADP + (R)-3-Hydroxydecanoyl-[acyl-carrier protein]  (cytosol)

5. (3R)-3-Hydroxybutanoyl-[acyl-carrier-protein] hydro-lyase, EC 2.3.1.85, 2.3.1.86, 4.2.1.58, 4.2.1.60, 4.2.1.61
   (R)-3-Hydroxydecanoyl-[acyl-carrier protein] ⇌ H2O + (2E)-Decenoyl-[acp]  (cytosol)

6. Decanoyl-[acyl-carrier protein]:malonyl-CoA, EC 1.3.1.9, 2.3.1.86
   NADH + H+ + (2E)-Decenoyl-[acp] → NAD + Decanoyl-ACP  (cytosol)

7. Decanoyl-[acyl-carrier protein]:malonyl-[acyl-carrier-protein], EC 2.3.1.41, 2.3.1.85, 2.3.1.86, 2.3.1.179, 2.3.1.180
   H+ + Decanoyl-ACP + Malonyl-acyl-carrierprotein- → CO2 + 3-oxododecanoyl-acp + ACP  (cytosol)

8. (3R)-3-Hydroxydodecanoyl-[acyl-carrier-protein]:NADP+ oxidoreductase, EC 1.1.1.100, 2.3.1.85, 2.3.1.86
   NADPH + H+ + 3-oxododecanoyl-acp → NADP + D-3-Hydroxydodecanoyl-[acp]  (cytosol)

9. (3R)-3-Hydroxybutanoyl-[acyl-carrier-protein] hydro-lyase, EC 2.3.1.85, 2.3.1.86, 4.2.1.58, 4.2.1.60, 4.2.1.61
   D-3-Hydroxydodecanoyl-[acp] ⇌ H2O + (2E)-Dodecenoyl-[acp]  (cytosol)

10. Dodecanoyl-[acyl-carrier protein]:malonyl-CoA, EC 1.3.1.9, 2.3.1.86
   NADH + H+ + (2E)-Dodecenoyl-[acp] → NAD + Dodecanoyl-ACP  (cytosol)

11. dodecanoyl-[acyl-carrier-protein]:malonyl-[acyl-carrier-protein], EC 2.3.1.41, 2.3.1.85, 2.3.1.86, 2.3.1.179, 2.3.1.180
   H+ + Dodecanoyl-ACP + Malonyl-acyl-carrierprotein- → CO2 + 3-oxotetradecanoyl-acp + ACP  (cytosol)

12. (3R)-3-Hydroxytetradecanoyl-[acyl-carrier-protein]:NADP+, EC 1.1.1.100, 2.3.1.85, 2.3.1.86
   NADPH + H+ + 3-oxotetradecanoyl-acp → NADP + HMA  (cytosol)

13. (3R)-3-Hydroxypalmitoyl-[acyl-carrier-protein] hydro-lyase, EC 2.3.1.85, 2.3.1.86, 4.2.1.61
   HMA ⇌ H2O + (2E)-Tetradecenoyl-[acp]  (cytosol)

14. Tetradecanoyl-[acyl-carrier protein]:malonyl-CoA, EC 1.3.1.9, 2.3.1.86
   NADH + H+ + (2E)-Tetradecenoyl-[acp] → NAD + Myristoyl-ACP  (cytosol)

15. Tetradecanoyl-[acyl-carrier protein]:malonyl-[acyl-carrier-protein], EC 2.3.1.41, 2.3.1.85, 2.3.1.86, 2.3.1.179, 2.3.1.180
   H+ + Myristoyl-ACP + Malonyl-acyl-carrierprotein- → CO2 + 3-oxohexadecanoyl-acp + ACP  (cytosol)

16. (3R)-3-Hydroxypalmitoyl-[acyl-carrier-protein]:NADP+ oxidoreductase, EC 1.1.1.100, 2.3.1.85, 2.3.1.86
   NADPH + H+ + 3-oxohexadecanoyl-acp → NADP + R-3-hydroxypalmitoyl-acyl-carrierprotein-  (cytosol)

17. (3R)-3-Hydroxypalmitoyl-[acyl-carrier-protein] hydro-lyase, EC 2.3.1.85, 2.3.1.86, 4.2.1.61
   R-3-hydroxypalmitoyl-acyl-carrierprotein- ⇌ H2O + (2E)-Hexadecenoyl-[acp]  (cytosol)

18. Hexadecanoyl-[acyl-carrier protein]:malonyl-CoA, EC 1.3.1.9, 2.3.1.86
   NADH + H+ + (2E)-Hexadecenoyl-[acp] → NAD + hexadecanoyl-acp  (cytosol)

19. Oleoyl-[acyl-carrier-protein] hydrolase, EC 2.3.1.85, 3.1.2.14
   H2O + hexadecanoyl-acp → H+ + Palmitate + ACP  (cytosol)

20. Palmitate:CoA ligase (AMP-forming), EC 6.2.1.3
   ATP + CoA + H+ + Palmitate → PPi + AMP + Palmitoyl-CoA  (cytosol)

21. fatty-acyl-ACP hydrolase, EC 3.1.2.14
   H2O + Myristoyl-ACP → H+ + Myristic acid + ACP  (cytosol)

22. Dodecanoyl-[acyl-carrier-protein] hydrolase, EC 3.1.2.21, 3.1.2.14
   H2O + Dodecanoyl-ACP → H+ + ddca + ACP  (cytosol)

23. fatty-acyl-ACP hydrolase, EC 3.1.2.14, 3.1.2.-
   H2O + Decanoyl-ACP → H+ + Decanoate + ACP  (cytosol)

24. butyryl-[acyl-carrier protein]:malonyl-[acyl-carrier-protein], EC 2.3.1.41, 2.3.1.85, 2.3.1.86, 2.3.1.179, 2.3.1.180
   H+ + Butyryl-ACP + Malonyl-acyl-carrierprotein- → CO2 + 3-Oxohexanoyl-[acp] + ACP  (cytosol)

25. (3R)-3-Hydroxyhexanoyl-[acyl-carrier-protein]:NADP+ oxidoreductase, EC 1.1.1.100, 2.3.1.85, 2.3.1.86
   NADPH + H+ + 3-Oxohexanoyl-[acp] → NADP + D-3-Hydroxyhexanoyl-[acp]  (cytosol)

26. (3R)-3-Hydroxybutanoyl-[acyl-carrier-protein] hydro-lyase, EC 2.3.1.85, 2.3.1.86, 4.2.1.58
   D-3-Hydroxyhexanoyl-[acp] ⇌ H2O + (2E)-Hexenoyl-[acp]  (cytosol)

27. Hexanoyl-[acyl-carrier protein]:malonyl-CoA, EC 1.3.1.9, 2.3.1.86
   NADH + H+ + (2E)-Hexenoyl-[acp] → NAD + Hexanoyl-ACP  (cytosol)

28. hexanoyl-[acyl-carrier protein]:malonyl-[acyl-carrier-protein], EC 2.3.1.41, 2.3.1.85, 2.3.1.86, 2.3.1.179, 2.3.1.180
   H+ + Hexanoyl-ACP + Malonyl-acyl-carrierprotein- → CO2 + 3-oxooctanoyl-acp + ACP  (cytosol)

29. (3R)-3-Hydroxyoctanoyl-[acyl-carrier-protein]:NADP+ oxidoreductase, EC 1.1.1.100, 2.3.1.85, 2.3.1.86
   NADPH + H+ + 3-oxooctanoyl-acp → NADP + (R)-3-Hydroxyoctanoyl-[acyl-carrier protein]  (cytosol)

30. (3R)-3-Hydroxybutanoyl-[acyl-carrier-protein] hydro-lyase, EC 2.3.1.85, 2.3.1.86, 4.2.1.58, 4.2.1.59, 4.2.1.61
   (R)-3-Hydroxyoctanoyl-[acyl-carrier protein] ⇌ H2O + (2E)-Octenoyl-[acp]  (cytosol)

31. Octanoyl-[acyl-carrier protein]:malonyl-CoA, EC 1.3.1.9, 2.3.1.86
   NADH + H+ + (2E)-Octenoyl-[acp] → NAD + Octanoyl-ACP  (cytosol)

32. fatty-acyl-ACP hydrolase, EC 3.1.2.14, 3.1.2.-
   H2O + Octanoyl-ACP → H+ + octanoate + ACP  (cytosol)

33. Acyl-[acyl-carrier-protein]:malonyl-[acyl-carrier-protein], EC 2.3.1.41, 2.3.1.85, 2.3.1.86, 2.3.1.179, 2.3.1.180
   H+ + Malonyl-acyl-carrierprotein- + Acetyl-ACP → CO2 + Acetoacetyl-ACP + ACP  (cytosol)

34. (3R)-3-Hydroxybutanoyl-[acyl-carrier protein]:NADP+ oxidoreductase, EC 1.1.1.100, 2.3.1.85, 2.3.1.86
   NADP + (R)-3-Hydroxybutanoyl-[acyl-carrier protein] ⇌ NADPH + H+ + Acetoacetyl-ACP  (cytosol)

35. (3R)-3-Hydroxybutanoyl-[acyl-carrier-protein] hydro-lyase, EC 4.2.1.58
   (R)-3-Hydroxybutanoyl-[acyl-carrier protein] ⇌ H2O + But-2-enoyl-[acyl-carrier protein]  (cytosol)

36. Butyryl-[acyl-carrier protein]:malonyl-CoA, EC 1.3.1.9, 2.3.1.86
   NADH + H+ + But-2-enoyl-[acyl-carrier protein] → NAD + Butyryl-ACP  (cytosol)

37. Oleoyl-[acyl-carrier-protein] hydrolase, EC 3.1.2.14
   H2O + Octadecenoyl-ACP → H+ + Oleate + ACP  (cytosol)

38. 3oxoacyl-acp reductase (c18:0), EC 1.1.1.100
   NADPH + H+ + 3-Oxostearoyl-[acp] → NADP + 3-Hydroxystearoyl-[acp]  (cytosol)

39. 3hydroxyacyl-acp dehydratase (c18:0), EC 4.2.1.-
   H2O + (2E)-Octadecenoyl-[acp] → 3-Hydroxystearoyl-[acp]  (cytosol)

40. rxn07579, EC 1.3.1.-
   NADH + H+ + (2E)-Octadecenoyl-[acp] → NAD + Stearoyl-[acyl-carrier protein]  (cytosol)

41. fatty-acyl-ACP hydrolase, EC 3.1.2.14
   H2O + Octadecanoyl-ACP → H+ + ocdca + ACP  (cytosol)

Subsystem: Fatty acid biosynthesis